# Cardiolipin Biosynthesis CL(15:1(11Z)/15:1(11Z)/16:1(11Z)/22:1(9Z)) (PW011850)

Organism: Saccharomyces cerevisiae S288C
Source: YMDB

## Proteins
Probable 1-acyl-sn-glycerol-3-phosphate acyltransferase (SLC1, YDL052C, P33333); Glycerol-3-phosphate O-acyltransferase 1 (GPT1, YBL011W, P32784); Glycerol-3-phosphate O-acyltransferase 2 (GPT2, YKR067W, P36148); Lysophospholipid acyltransferase (ALE1, YOR175C, Q08548); CDP-diacylglycerol--glycerol-3-phosphate 3-phosphatidyltransferase (PGS1, YCL004W, P25578); Phosphatidate cytidylyltransferase (CDS1, YBR029C, P38221); Cardiolipin synthase (CRD1, YDL142C, Q07560); Lipase 5 (TGL5, YOR081C, Q12043); Lipase 4 (TGL4, YKR089C, P36165); Phosphatidylglycerophosphatase GEP4, mitochondrial (GEP4, YHR100C, P38812); Taz1p (N1NWI7); Cld1p (N1P9W4); Mitochondrial distribution and morphology protein 35 (MDM35, YKL053C-A, O60200); Mitochondrial distribution and morphology protein 10 (MDM10, YAL010C, P18409); Maintenance of mitochondrial morphology protein 1 (MMM1, YLL006W, P41800); Mitochondrial distribution and morphology protein 34 (MDM34, YGL219C, P53083); Phosphatidate cytidylyltransferase, mitochondrial (TAM41, YGR046W, P53230); Protein UPS1, mitochondrial (UPS1, YLR193C, Q05776); Lysophosphatidic acid:oleoyl-CoA acyltransferase 1 (LOA1, YPR139C, Q06508); Mitochondrial distribution and morphology protein 12 (MDM12, YOL009C, Q92328)

## Metabolites
Coenzyme A; Glycerol 3-phosphate; Pyrophosphate; LPA(16:0/0:0); Cytidine triphosphate; Palmityl-CoA; Dihydroxyacetone phosphate; Cytidine monophosphate; NADPH; NADP; hexadec-2-enoyl-CoA; palmitoyl-CoA; hydron; water; phosphate; PA(16:0/16:1(9Z)); CL(15:1(11Z)/15:1(11Z)/16:1(11Z)/22:1(9Z)); 1-MLCL(0:0/16:0/16:0/16:0); 2-MLCL(16:0/16:0/16:0/0:0); CDP-DG(15:1(11Z)/15:1(11Z)); CDP-DG(16:1(11Z)/22:1(9Z)); PA(15:1(11Z)/15:1(11Z)); PGP(15:1(11Z)/15:1(11Z)); PG(15:1(11Z)/15:1(11Z)); Glycerone phosphate

## Reactions of these enzymes among the pathway's metabolites
1. PA(15:1(11Z)/15:1(11Z)) + Hydrogen Ion + Cytidine triphosphate => Pyrophosphate + CDP-DG(15:1(11Z)/15:1(11Z)); enzyme: Phosphatidate cytidylyltransferase (CDS1), Phosphatidate cytidylyltransferase, mitochondrial (TAM41)
2. CDP-DG(15:1(11Z)/15:1(11Z)) + Glycerol 3-phosphate => PGP(15:1(11Z)/15:1(11Z)) + Hydrogen Ion + Cytidine monophosphate; enzyme: CDP-diacylglycerol--glycerol-3-phosphate 3-phosphatidyltransferase (PGS1)
3. PGP(15:1(11Z)/15:1(11Z)) + Water => Phosphate + PG(15:1(11Z)/15:1(11Z)); enzyme: Phosphatidylglycerophosphatase GEP4, mitochondrial (GEP4)
4. PG(15:1(11Z)/15:1(11Z)) + CDP-DG(16:1(11Z)/22:1(9Z)) => Cytidine monophosphate + Hydrogen Ion + CL(15:1(11Z)/15:1(11Z)/16:1(11Z)/22:1(9Z)); enzyme: Cardiolipin synthase (CRD1)
5. CL(15:1(11Z)/15:1(11Z)/16:1(11Z)/22:1(9Z)) => 1-MLCL(0:0/16:0/16:0/16:0); enzyme: Cld1p (N1P9W4)
6. 2-MLCL(16:0/16:0/16:0/0:0) => CL(15:1(11Z)/15:1(11Z)/16:1(11Z)/22:1(9Z)); enzyme: Taz1p (N1NWI7)